One subsystem of output_orthofinder_from_IAI1 (PaulineGHG/aucomana), a genome-scale metabolic model of an organism or community that the file does not name: 33 reactions and 10 genes.

reaction | equation | compartment | EC | gene rule | PMID
putative 3-hydroxyacyl-CoA dehydrogenase | (S)-3-hydroxybutanoyl-CoA + NAD+ <=> acetoacetyl-CoA + NADH + H+ | cytosol | - | (LF82_0619) or (LF82_0614) | -
Acetyl-CoA acetyltransferase | 2 acetyl-CoA <=> CoA + acetoacetyl-CoA | cytosol | - | (LF82_0613) or (LF82_3647) or (LF82_0618) | -
acyl-CoA synthetase (long-chain-fatty-acid--CoA ligase) | oleate + CoA + ATP => oleoyl-CoA + AMP + diphosphate | cytosol | - | LF82_0615 | -
putative acyl-CoA dehydrogenase | oleoyl-CoA + an oxidized electron-transfer flavoprotein + H+ => a reduced electron-transfer flavoprotein + (2E,9Z)-octadecenoyl-CoA | cytosol | - | (LF82_0616) or (LF82_2880) | -
enoyl-CoA hydratase-isomerase | (2E,9Z)-octadecenoyl-CoA + H2O => (S)-3-hydroxy-(9Z)-octadecenoyl-CoA | cytosol | - | (LF82_0619) or (LF82_0614) | -
putative 3-hydroxyacyl-CoA dehydrogenase | NAD+ + (S)-3-hydroxy-(9Z)-octadecenoyl-CoA => NADH + H+ + 3-oxo-(9Z)-octadecenoyl-CoA | cytosol | - | (LF82_0619) or (LF82_0614) | -
beta-ketoadipyl CoA thiolase | 3-oxo-(9Z)-octadecenoyl-CoA + CoA => (7Z)-hexadecenoyl-CoA + acetyl-CoA | cytosol | - | (LF82_0613) or (LF82_0618) | -
Acetyl-CoA acetyltransferase | butanoyl-CoA + acetyl-CoA <=> 3-oxohexanoyl-CoA + CoA | cytosol | - | (LF82_0613) or (LF82_3647) or (LF82_0618) | -
putative 3-hydroxyacyl-CoA dehydrogenase | (S)-3-hydroxyhexanoyl-CoA + NAD+ <=> 3-oxohexanoyl-CoA + NADH + H+ | cytosol | - | (LF82_0619) or (LF82_0614) | -
putative acyl-CoA dehydrogenase | (7Z)-hexadecenoyl-CoA + an oxidized electron-transfer flavoprotein + H+ => (2E,7Z)-hexadecenoyl-CoA + a reduced electron-transfer flavoprotein | cytosol | - | (LF82_0616) or (LF82_2880) | -
enoyl-CoA hydratase-isomerase | (2E,7Z)-hexadecenoyl-CoA + H2O => (S)-3-hydroxy-(7Z)-hexadecenoyl-CoA | cytosol | - | (LF82_0619) or (LF82_0614) | -
putative 3-hydroxyacyl-CoA dehydrogenase | (S)-3-hydroxy-(7Z)-hexadecenoyl-CoA + NAD+ => 3-oxo-(7Z)-hexadecenoyl-CoA + NADH + H+ | cytosol | - | (LF82_0619) or (LF82_0614) | -
beta-ketoadipyl CoA thiolase | 3-oxo-(7Z)-hexadecenoyl-CoA + CoA => (5Z)-tetradecenoyl-CoA + acetyl-CoA | cytosol | - | (LF82_0613) or (LF82_0618) | -
acyl coenzyme A dehydrogenase | (5Z)-tetradecenoyl-CoA + an oxidized electron-transfer flavoprotein + H+ => (2E,5Z)-tetradecenoyl-CoA + a reduced electron-transfer flavoprotein | cytosol | - | (LF82_0616) or (LF82_2880) | -
fused 3-hydroxybutyryl-CoA epimerase and delta(3)-cis-delta(2)-trans-enoyl-CoA isomerase and enoyl-CoA hydratase; 3-hydroxyacyl-CoA dehydrogenase | (2E,5Z)-tetradecenoyl-CoA <=> (3E,5Z)-tetradeca-3,5-dienoyl-CoA | cytosol | - | (LF82_0619) or (LF82_0614) | -
acyl-CoA thioesterase II | (3E,5Z)-tetradeca-3,5-dienoyl-CoA + H2O => H+ + (3E,5Z)-tetradecadienoate + CoA | cytosol | - | (LF82_2243) or (LF82_2608) | -
enoyl-CoA hydratase-isomerase | (2E,5Z)-tetradecenoyl-CoA + H2O => (S)-3-hydroxy-(5Z)-tetradecenoyl-CoA | cytosol | - | (LF82_0619) or (LF82_0614) | -
putative 3-hydroxyacyl-CoA dehydrogenase | (S)-3-hydroxy-(5Z)-tetradecenoyl-CoA + NAD+ => 3-oxo-(5Z)-tetradecenoyl-CoA + NADH + H+ | cytosol | - | (LF82_0619) or (LF82_0614) | -
3-ketoacyl-CoA thiolase (thiolase I) | 3-oxo-(5Z)-tetradecenoyl-CoA + CoA => (3Z)-dodec-3-enoyl-CoA + acetyl-CoA | cytosol | - | (LF82_0613) or (LF82_0618) | -
fused 3-hydroxybutyryl-CoA epimerase and delta(3)-cis-delta(2)-trans-enoyl-CoA isomerase and enoyl-CoA hydratase; 3-hydroxyacyl-CoA dehydrogenase | (3Z)-dodec-3-enoyl-CoA <=> (2E)-dodec-2-enoyl-CoA | cytosol | - | (LF82_0619) or (LF82_0614) | -
enoyl-CoA hydratase-isomerase | (2E)-dodec-2-enoyl-CoA + H2O => (S)-3-hydroxydodecanoyl-CoA | cytosol | - | (LF82_0619) or (LF82_0614) | -
putative 3-hydroxyacyl-CoA dehydrogenase | (S)-3-hydroxydodecanoyl-CoA + NAD+ => 3-oxododecanoyl-CoA + NADH + H+ | cytosol | - | (LF82_0619) or (LF82_0614) | -
decanoyl-CoA C-acyltransferase | 3-oxododecanoyl-CoA + CoA => decanoyl-CoA + acetyl-CoA | cytosol | - | (LF82_0613) or (LF82_0618) | -
acyl coenzyme A dehydrogenase | decanoyl-CoA + an oxidized electron-transfer flavoprotein + H+ => (2E)-dec-2-enoyl-CoA + a reduced electron-transfer flavoprotein | cytosol | - | LF82_0616 | -
enoyl-CoA hydratase-isomerase | (2E)-dec-2-enoyl-CoA + H2O => (S)-3-hydroxydecanoyl-CoA | cytosol | - | (LF82_0619) or (LF82_0614) | -
putative 3-hydroxyacyl-CoA dehydrogenase | (S)-3-hydroxydecanoyl-CoA + NAD+ => 3-oxodecanoyl-CoA + NADH + H+ | cytosol | - | (LF82_0619) or (LF82_0614) | -
beta-ketoadipyl CoA thiolase | 3-oxodecanoyl-CoA + CoA => octanoyl-CoA + acetyl-CoA | cytosol | - | (LF82_0613) or (LF82_0618) | -
acyl coenzyme A dehydrogenase | octanoyl-CoA + an oxidized electron-transfer flavoprotein + H+ => (2E)-oct-2-enoyl-CoA + a reduced electron-transfer flavoprotein | cytosol | - | LF82_0616 | -
enoyl-CoA hydratase-isomerase | (2E)-oct-2-enoyl-CoA + H2O => (S)-3-hydroxyoctanoyl-CoA | cytosol | - | (LF82_0619) or (LF82_0614) | -
putative 3-hydroxyacyl-CoA dehydrogenase | (S)-3-hydroxyoctanoyl-CoA + NAD+ => 3-oxooctanoyl-CoA + NADH + H+ | cytosol | - | (LF82_0619) or (LF82_0614) | -
hexanoyl-CoA C-acyltransferase | CoA + 3-oxooctanoyl-CoA => hexanoyl-CoA + acetyl-CoA | cytosol | - | (LF82_0613) or (LF82_0618) | -
hexanoyl-CoA dehydrogenase | hexanoyl-CoA + an oxidized electron-transfer flavoprotein + H+ => (2E)-hexenoyl-CoA + a reduced electron-transfer flavoprotein | cytosol | - | LF82_0616 | -
enoyl-CoA hydratase-isomerase | (2E)-hexenoyl-CoA + H2O => (S)-3-hydroxyhexanoyl-CoA | cytosol | - | (LF82_0619) or (LF82_0614) | -

Subsystem: oleate beta-oxidation